. (ModelSEED/MicrobiomeNotebooks): genome-scale metabolic model of [Clostridium] leptum DSM 753
File Clostridium-leptum-DSM-753-MAF-2 in the GitHub repository ModelSEED/MicrobiomeNotebooks.

The model has 1076 reactions, 1036 metabolites and 731 genes. Metabolites by compartment: cytosol 966, extracellular 70.
The model file names no subsystems; reactions are grouped by the subsystem or pathway that their identifiers have in BiGG, VMH, KEGG or MetaCyc, so a group may be only a fragment of its pathway.

Subsystems (reactions, genes):
- Reactions with no subsystem: 280, 218
- Transport: 74, 98
- Exchange and demand reactions: 72, 0
- Purine metabolism: 63, 44
- Pyrimidine metabolism: 56, 36
- Fatty acid biosynthesis: 38, 15
- Galactose metabolism: 27, 32
- Cysteine and methionine metabolism: 19, 18
- Arginine and proline metabolism: 19, 31
- Pentose phosphate pathway: 19, 28
- Phenylalanine, tyrosine and tryptophan biosynthesis: 18, 17
- Methane metabolism: 16, 8
- Nicotinate and nicotinamide metabolism: 16, 13
- Glycolysis / Gluconeogenesis: 16, 33
- Glycine, serine and threonine metabolism: 15, 26
- Folate biosynthesis: 14, 6
- Alanine, aspartate and glutamate metabolism: 14, 19
- Valine, leucine and isoleucine biosynthesis: 14, 11
- Pentose and glucuronate interconversions: 13, 19
- Fructose and mannose metabolism: 13, 21
- Lysine biosynthesis: 13, 10
- Pantothenate and CoA biosynthesis: 12, 6
- Histidine metabolism: 10, 10
- Amino sugar and nucleotide sugar metabolism: 10, 10
- Terpenoid backbone biosynthesis: 10, 7
- One carbon pool by folate: 9, 6
- Starch and sucrose metabolism: 9, 7
- Porphyrin and chlorophyll metabolism: 9, 3
- Glycerophospholipid metabolism: 9, 2
- Citrate cycle (TCA cycle): 8, 10
- Propanoate metabolism: 8, 18
- Vitamin B6 metabolism: 8, 10
- Peptidoglycan biosynthesis: 7, 6
- Streptomycin biosynthesis: 7, 16
- biotin biosynthesis I: 7, 4
- Riboflavin metabolism: 6, 1
- Glyoxylate and dicarboxylate metabolism: 6, 8
- methanofuran biosynthesis: 6, 0
- Glycerolipid metabolism: 5, 12
- Pyruvate metabolism: 5, 8
- Lysine degradation: 4, 3
- Nitrogen metabolism: 4, 2
- Valine, leucine and isoleucine degradation: 4, 2
- Phenylalanine metabolism: 4, 14
- archaetidylserine and archaetidylethanolamine biosynthesis: 4, 0
- Taurine and hypotaurine metabolism: 3, 1
- Lipopolysaccharide biosynthesis: 3, 5
- Carbon fixation in photosynthetic organisms: 3, 6
- Ubiquinone and other terpenoid-quinone biosynthesis: 3, 5
- D-Glutamine and D-glutamate metabolism: 3, 3
- Tyrosine metabolism: 2, 1
- Phosphonate and phosphinate metabolism: 2, 2
- Lipoic acid metabolism: 2, 1
- Biotin metabolism: 2, 1
- superpathway of chorismate metabolism: 2, 2
- Butanoate metabolism: 2, 5
- D-Alanine metabolism: 2, 2
- Thiamine metabolism: 2, 2
- Sulfur metabolism: 2, 3
- long-chain fatty acid activation: 2, 2
- superpathway of fucose and rhamnose degradation: 2, 3
- coenzyme M biosynthesis I: 2, 0
- beta-Alanine metabolism: 2, 0
- archaetidylinositol biosynthesis: 2, 0
- methylglyoxal degradation VI: 1, 1
- S-adenosyl-L-methionine cycle I: 1, 1
- D-arabinose degradation II: 1, 1
- Ascorbate and aldarate metabolism: 1, 1
- Steroid hormone biosynthesis: 1, 1
- L-lysine biosynthesis I: 1, 3
- rubber biosynthesis: 1, 1
- glycerol degradation V: 1, 2
- Glutathione metabolism: 1, 2
- acetoin degradation: 1, 2
- ophiobolin F biosynthesis: 1, 1
- aerobic respiration I (cytochrome c): 1, 1
- L-methionine salvage from L-homocysteine: 1, 1
- Carbon fixation pathways in prokaryotes: 1, 1
- Caprolactam degradation: 1, 1
- 9-decynoate biosynthesis: 1, 3
- sedoheptulose bisphosphate bypass: 1, 2
- lactate biosynthesis (archaea): 1, 1
- thiazole biosynthesis II (aerobic bacteria): 1, 1
- pyruvate fermentation to acetate and lactate I: 1, 2
- superpathway of branched chain amino acid biosynthesis: 1, 1
- ATP biosynthesis: 1, 8
- methylerythritol phosphate pathway I: 1, 1
- Geraniol degradation: 1, 1
- thioredoxin pathway: 1, 2
- thiazole biosynthesis I (facultative anaerobic bacteria): 1, 1
- glycogen degradation I: 1, 2
- thiazole component of thiamine diphosphate biosynthesis I: 1, 4
- tetrahydromethanopterin biosynthesis: 1, 1
- Tryptophan metabolism: 1, 0
- aminopropanol phosphate biosynthesis II: 1, 0
- L-lysine degradation VII: 1, 0
- formaldehyde oxidation II (glutathione-dependent): 1, 0

Biomass reaction GramNegativeBiomass: 0.0332 DNA + 0.6256 Protein + 0.2202 mRNA + 0.00548423 CoM + 0.00548423 5-O-({[(2S)-1-{[(1S)-1-carboxylato-4-{[(1S)-1-carboxylato-4-{[(1S)-1,3-dicarboxylatopropyl]amino}-4-oxobutyl]amino}-4-oxobutyl]amino}-1-oxopropan-2-yl]oxy}phosphinato)-1-deoxy-1-(8-hydroxy-2,4-dioxo-2H-pyrimido[4,5-b]quinolin-3-id-10(4H)-yl)-D-ribitol + 0.00548423 Calomide + 0.00548423 HTP + 0.00548423 Tetrahydrofolate + 0.00548423 Acetyl-CoA + 0.00548423 CoA + 0.00548423 NAD + 0.00548423 NADH + 0.00548423 NADP + 0.00548423 NADPH + 0.00548423 Succinyl-CoA + 0.00548423 methanofuran b + 0.00548423 Putrescine + 0.00548423 Spermidine + 0.00548423 ACP + 0.0106068 2,3-bis-O-geranylgeranyl-sn-glycero-1-phosphoethanolamine + 0.0106068 (2S)-2,3-bis{[(3R,7R,11R)-3,7,11,15-tetramethylhexadecyl]oxy}propyl (1S,2R,3S,4S,5R,6R)-2,3,4,6-tetrahydroxy-5-(phosphonatooxy)cyclohexyl phosphate + 0.0106068 2,3-O-diphytanyl-sn-glycero-1-phospho-myo-inositol + 0.0106068 2,3-O-phytanyl-sn-glycero-1-phosphoethanolamine + 0.0106068 (2S,8S,12E,16E,20E)-2-azaniumyl-13,17,21,25-tetramethyl-5-oxido-8-{[(2E,6E,10E)-3,7,11,15-tetramethylhexadeca-2,6,10,14-tetraen-1-yl]oxy}-4,6,10-trioxa-5-phosphahexacosa-12,16,20,24-tetraen-1-oate 5-oxide + 0.0106068 (2S,8S,13R,17R,21R)-2-azaniumyl-13,17,21,25-tetramethyl-5-oxido-8-{[(3R,7R,11R)-3,7,11,15-tetramethylhexadecyl]oxy}-4,6,10-trioxa-5-phosphahexacosan-1-oate 5-oxide + 0.00432681 UDP-glucose + 0.00432681 UDP-galactose + 0.00432681 UDP-N-acetyl-D-galactosamine + 0.00432681 UDPglucuronate + 40 ATP + 40 H2O => 0.00548423 Dimethylbenzimidazole + 0.00548423 Cobinamide + 39.9945 ADP + 0.00548423 apo-ACP + 39.9945 Phosphate + 40 H+ + Biomass